One subsystem of 180_genome (pavan-kumar-s/community_modelling), a genome-scale metabolic model of an organism or community that the file does not name: 11 reactions and 2 genes.

1. Adenosine:phosphate alpha-D-ribosyltransferase, EC 2.4.2.1
   Phosphate + Adenosine <-> Adenine + Ribose 1-phosphate  (cytosol)
   Genes: NODE_1_375956_376750
   KEGG R01561; MetaNetX MNXR103343

2. Deoxyadenosine:orthophosphate ribosyltransferase, EC 2.4.2.1
   Phosphate + Deoxyadenosine <-> Adenine + deoxyribose-1-phosphate  (cytosol)
   Genes: NODE_1_375956_376750
   KEGG R02557; MetaNetX MNXR103344

3. Deoxyguanosine:orthophosphate ribosyltransferase, EC 2.4.2.2, 2.4.2.4
   Phosphate + Deoxyguanosine <-> Guanine + deoxyribose-1-phosphate  (cytosol)
   Genes: NODE_1_1370385_1369132 or NODE_1_375956_376750
   KEGG R01969; MetaNetX MNXR103346

4. guanosine:phosphate alpha-D-ribosyltransferase, EC 2.4.2.1
   Phosphate + Guanosine <-> Ribose 1-phosphate + Guanine  (cytosol)
   Genes: NODE_1_375956_376750
   KEGG R02147; MetaNetX MNXR103345

5. inosine:phosphate alpha-D-ribosyltransferase, EC 2.4.2.1
   Phosphate + Inosine <-> Ribose 1-phosphate + HYXN  (cytosol)
   Genes: NODE_1_375956_376750
   KEGG R01863; MetaNetX MNXR103347

6. Deoxyinosine:orthophosphate ribosyltransferase, EC 2.4.2.2, 2.4.2.4
   Phosphate + Deoxyinosine <-> deoxyribose-1-phosphate + HYXN  (cytosol)
   Genes: NODE_1_1370385_1369132 or NODE_1_375956_376750
   KEGG R02748; MetaNetX MNXR103348

7. deoxyuridine:orthophosphate 2-deoxy-D-ribosyltransferase, EC 2.4.2.2, 2.4.2.4
   Phosphate + Deoxyuridine <-> Uracil + deoxyribose-1-phosphate  (cytosol)
   Genes: NODE_1_1370385_1369132 or NODE_1_375956_376750
   KEGG R02484; MetaNetX MNXR97818

8. purine-nucleoside:phosphate ribosyltransferase, EC 2.4.2.1
   Phosphate + Nebularine <-> Ribose 1-phosphate + Purine  (cytosol)
   Genes: NODE_1_375956_376750
   KEGG R08368; MetaNetX MNXR103350

9. N-Ribosylnicotinamide:orthophosphate ribosyltransferase, EC 2.4.2.1
   Phosphate + N-Ribosylnicotinamide -> H+ + Ribose 1-phosphate + Nicotinamide  (cytosol)
   Genes: NODE_1_375956_376750
   KEGG R02294; MetaNetX MNXR103048

10. Nicotinate D-ribonucleoside:orthophosphate ribosyltransferase, EC 2.4.2.1
   Phosphate + Nicotinate D-ribonucleoside -> H+ + Ribose 1-phosphate + Niacin  (cytosol)
   Genes: NODE_1_375956_376750
   KEGG R02295; MetaNetX MNXR102011

11. Xanthosine:orthophosphate ribosyltransferase, EC 2.4.2.1
   Phosphate + Xanthosine -> Ribose 1-phosphate + XAN  (cytosol)
   Genes: NODE_1_375956_376750
   KEGG R02297; MetaNetX MNXR103349

Subsystem: fluoroacetate and fluorothreonine biosynthesis